# Taurine and hypotaurine metabolism - Brevundimonas sp. GW460-12-10-14-LB2
KEGG pathway brg00430
Organism: Brevundimonas sp. GW460-12-10-14-LB2 (Prokaryotes > Bacteria > Alphaproteobacteria > Brevundimonas)
The steps and any description are KEGG's general ones. This genome's genes are matched to them by orthology.
Class: Metabolism > Metabolism of other amino acids

[Reactions]
- L-Glutamate => 2-Oxoglutarate. L-Glutamate + NAD+ + H2O <=> 2-Oxoglutarate + Ammonia + NADH + H+ (R00243, EC 1.4.1.2). Catalysed by glutamate dehydrogenase: A4249_13515.
- Taurine => 5-L-Glutamyl-taurine. (5-L-Glutamyl)-peptide + Taurine <=> Peptide + 5-L-Glutamyl-taurine (R01687, EC 2.3.2.2). Catalysed by gamma-glutamyltranspeptidase / glutathione hydrolase: A4249_09160, A4249_14310.
